Phenylalanine metabolism in Methylomonas koyamae
Subsystem of mko_add_c0_from_modelseed (xinlia/BuildGEM), a genome-scale metabolic model of Methylomonas koyamae. It holds 7 reactions.
The model file names no subsystems; reactions are grouped by the subsystem or pathway that their identifiers have in BiGG, VMH, KEGG or MetaCyc, so a group may be only a fragment of its pathway.

1. Phenethylamine:oxygen oxidoreductase (deaminating), EC 1.4.3.21, 1.4.3.4, 1.4.3.6
   Phenethylamine + H2O + O2 <-> alpha-Tolualdehyde + NH3 + H2O2  (cytosol)

2. L-Phenylalanine:2-oxoglutarate aminotransferase, EC 2.6.1.1, 2.6.1.5, 2.6.1.57
   L-Phenylalanine + 2-Oxoglutarate <-> Phenylpyruvate + L-Glutamate  (cytosol)

3. Phenylpyruvate keto-enol-isomerase, EC 5.3.2.1
   Phenylpyruvate <-> enol-Phenylpyruvate  (cytosol)

4. D-Phenylalanine:2-oxoglutarate aminotransferase, EC 2.6.1.21
   D-Phenylalanine + 2-Oxoglutarate <-> D-Glutamate + Phenylpyruvate  (cytosol)

5. trans-Cinnamate,NADH:oxygen oxidoreductase (2,3-hydroxylating), EC 1.14.12.19
   (E)-Cinnamate + NADH + O2 + H+ -> cis-3-(3-Carboxyethenyl)-3,5-cyclohexadiene-1,2-diol + NAD  (cytosol)

6. 3-phenylpropanoate,NADH:oxygen oxidoreductase (2,3-hydroxylating), EC 1.14.12.19
   Phenylpropanoate + NADH + O2 + H+ -> cis-3-(3-carboxyethyl)-3,5-cyclohexadiene-1,2-diol + NAD  (cytosol)

7. L-Phenylalanine:oxygen 2-oxidoreductase (decarboxylating), EC 1.11.1.21, 1.11.1.7, 1.13.12.9
   O2 + L-Phenylalanine -> 2-Phenylacetamide + H2O + CO2  (cytosol)